One subsystem of AGORA2 Aeromonas dhakensis SSU, a genome-scale metabolic model of Aeromonas dhakensis SSU, version 2.01: 13 reactions and 16 genes.

1. adenylsuccinate lyase, EC 4.3.2.2
   N6-(1,2-Dicarboxyethyl)-AMP <-> AMP + Fumarate  (cytosol)
   Genes: (WP_005298889.1 or HMPREF1171_RS02590) or (WP_005298889.1 or HMPREF1171_RS02590)

2. adenylosuccinate lyase, EC 4.3.2.2
   (S)-2-[5-Amino-1-(5-phospho-D-ribosyl)imidazole-4-carboxamido]succinate <-> 5-Amino-1-(5-Phospho-D-ribosyl)imidazole-4-carboxamide + Fumarate  (cytosol)
   Genes: (HMPREF1171_RS02590 or WP_005298889.1) or (HMPREF1171_RS02590 or WP_005298889.1)

3. Phosphoribosylaminoimidazolecarboxamide Formyltransferase, EC 2.1.2.3
   10-Formyltetrahydrofolate + 5-Amino-1-(5-Phospho-D-ribosyl)imidazole-4-carboxamide <-> 5-Formamido-1-(5-phospho-D-ribosyl)imidazole-4-carboxamide + 5,6,7,8-Tetrahydrofolate  (cytosol)
   Genes: 1073377.4.4466_12.peg

4. IMP Cyclohydrolase, EC 2.1.2.3, 3.5.4.10
   H2O + IMP <-> 5-Formamido-1-(5-phospho-D-ribosyl)imidazole-4-carboxamide  (cytosol)
   Genes: 1073377.4.4466_12.peg

5. Glutamine Phosphoribosyldiphosphate Amidotransferase, EC 2.4.2.14
   L-glutamine + H2O + 5-Phospho-alpha-D-ribose 1-diphosphate -> L-glutamate + Diphosphate + 5-Phospho-beta-D-ribosylamine  (cytosol)
   Genes: 1073377.4.986.peg

6. phosphoribosylglycinamide synthetase, EC 6.3.4.13
   ATP + Glycine + 5-Phospho-beta-D-ribosylamine -> ADP + N1-(5-Phospho-D-ribosyl)glycinamide + H+ + phosphate  (cytosol)
   Genes: 1073377.4.4465.peg

7. phosphoribosylglycinamide formyltransferase, irreversible, EC 2.1.2.2
   10-Formyltetrahydrofolate + N1-(5-Phospho-D-ribosyl)glycinamide -> N2-Formyl-N1-(5-phospho-D-ribosyl)glycinamide + H+ + 5,6,7,8-Tetrahydrofolate  (cytosol)
   Genes: 1073377.4.1435_4.peg or 1073377.4.2019_3.peg

8. Phosphoribosylformylglycinamidine Synthase, EC 6.3.5.3
   ATP + N2-Formyl-N1-(5-phospho-D-ribosyl)glycinamide + L-glutamine + H2O -> ADP + 2-(Formamido)-N1-(5-phospho-D-ribosyl)acetamidine + L-glutamate + H+ + phosphate  (cytosol)
   Genes: 1073377.4.886_5_6.peg or 1073377.4.886_5_6.peg

9. phosphoribosylaminoimidazole synthase, EC 6.3.3.1
   ATP + 2-(Formamido)-N1-(5-phospho-D-ribosyl)acetamidine -> ADP + 5-amino-1-(5-phospho-D-ribosyl)imidazole + 2 H+ + phosphate  (cytosol)
   Genes: 1073377.4.2018_8.peg

10. Phosphoribosylaminoimidazole carboxylase, EC 4.1.1.21
   5-amino-1-(5-phospho-D-ribosyl)imidazole + ATP + Bicarbonate -> 5-amino-1-(5-phospho-D-ribosyl)imidazole-4-carboxylate + ADP + H+ + phosphate  (cytosol)
   Genes: 1073377.4.3542_22.peg or 1073377.4.3543_9.peg or 1073377.4.3822_22.peg

11. phosphoribosylaminoimidazolesuccinocarboxamide synthase, EC 6.3.2.6
   5-amino-1-(5-phospho-D-ribosyl)imidazole-4-carboxylate + L-aspartate + ATP -> (S)-2-[5-Amino-1-(5-phospho-D-ribosyl)imidazole-4-carboxamido]succinate + ADP + H+ + phosphate  (cytosol)
   Genes: 1073377.4.2696_10.peg

12. GAR transformylase-T, EC 2.1.2.-
   ATP + Formate + N1-(5-Phospho-D-ribosyl)glycinamide -> ADP + N2-Formyl-N1-(5-phospho-D-ribosyl)glycinamide + H+ + phosphate  (cytosol)
   Genes: WP_005301291.1 or HMPREF1171_RS07055

13. Insosine Kinase, EC 2.7.1.73
   ATP + Inosine -> ADP + H+ + IMP  (cytosol)
   Genes: HMPREF1171_RS08060

Subsystem: Purine synthesis